One subsystem of Lactobacillus kunkeei strain FF30-6 (Tjmoutinho/Lactobacillus), a genome-scale metabolic model of Apilactobacillus kunkeei: 81 reactions and 44 genes.
The model file names no subsystems; reactions are grouped by the subsystem or pathway that their identifiers have in BiGG, VMH, KEGG or MetaCyc, so a group may be only a fragment of its pathway.

1. L-methionine R-oxide transport via ABC system
   H2O [cytosol] + ATP [cytosol] + L-methionine R-oxide [extracellular] -> ADP [cytosol] + Phosphate [cytosol] + H+ [cytosol] + L-methionine R-oxide [cytosol]
   Genes: (148814_._25_._peg_._1145 or 148814_._25_._peg_._368) and (148814_._25_._peg_._1147 or 148814_._25_._peg_._367)

2. Lead (Pb+2) ABC transporter
   H2O [cytosol] + ATP [cytosol] + Pb [cytosol] -> ADP [cytosol] + Phosphate [cytosol] + H+ [cytosol] + Pb [extracellular]
   Genes: 148814_._25_._peg_._1432

3. glycine transport in/out via proton symport, EC 2.A.3.1.-
   Glycine [extracellular] + H+ [extracellular] <-> Glycine [cytosol] + H+ [cytosol]
   Genes: 148814_._25_._peg_._302 or 148814_._25_._peg_._632 or 148814_._25_._peg_._633

4. oligopeptide-transporting ATPase, EC 3.6.3.23, 3.A.1.5.-
   H2O [cytosol] + ATP [cytosol] + L-alanylglycine [extracellular] -> ADP [cytosol] + Phosphate [cytosol] + H+ [cytosol] + L-alanylglycine [cytosol]
   Genes: 148814_._25_._peg_._1081 or 148814_._25_._peg_._1083 or 148814_._25_._peg_._1082 or (148814_._25_._peg_._1085 or 148814_._25_._peg_._1225 or 148814_._25_._peg_._272 or 148814_._25_._peg_._273 or 148814_._25_._peg_._665 or 148814_._25_._peg_._709)

5. Dipeptide transport via ABC system (ala-thr), EC 3.A.1.5.-
   H2O [cytosol] + ATP [cytosol] + ala-L-Thr-L [extracellular] -> ADP [cytosol] + Phosphate [cytosol] + H+ [cytosol] + ala-L-Thr-L [cytosol]
   Genes: 148814_._25_._peg_._1081 or 148814_._25_._peg_._1083 or 148814_._25_._peg_._1082 or (148814_._25_._peg_._1085 or 148814_._25_._peg_._1225 or 148814_._25_._peg_._272 or 148814_._25_._peg_._273 or 148814_._25_._peg_._665 or 148814_._25_._peg_._709)

6. Dipeptide transport via ABC system (ala-glu), EC 3.A.1.5.-
   H2O [cytosol] + ATP [cytosol] + ala-L-glu-L [extracellular] -> ADP [cytosol] + Phosphate [cytosol] + H+ [cytosol] + ala-L-glu-L [cytosol]
   Genes: 148814_._25_._peg_._1081 or 148814_._25_._peg_._1083 or 148814_._25_._peg_._1082 or (148814_._25_._peg_._1085 or 148814_._25_._peg_._1225 or 148814_._25_._peg_._272 or 148814_._25_._peg_._273 or 148814_._25_._peg_._665 or 148814_._25_._peg_._709)

7. Cadmium-translocating P-type ATPase, EC 3.6.3.3, 3.6.3.46, 3.A.3.-.-
   H2O [cytosol] + ATP [cytosol] + Cd2+ [cytosol] -> ADP [cytosol] + Phosphate [cytosol] + H+ [cytosol] + Cd2+ [extracellular]
   Genes: 148814_._25_._peg_._1432

8. H2Ot5
   H2O [cytosol] -> H2O [extracellular]

9. Na+/glutamate symport
   L-Glutamate [extracellular] + Na+ [extracellular] <-> L-Glutamate [cytosol] + Na+ [cytosol]
   Genes: 148814_._25_._peg_._878

10. oligopeptide-transporting ATPase, EC 3.6.3.23, 3.A.1.5.-
   H2O [cytosol] + ATP [cytosol] + Cys-Gly [extracellular] -> ADP [cytosol] + Phosphate [cytosol] + H+ [cytosol] + Cys-Gly [cytosol]
   Genes: 148814_._25_._peg_._1081 or 148814_._25_._peg_._1083 or 148814_._25_._peg_._1082 or (148814_._25_._peg_._1085 or 148814_._25_._peg_._1225 or 148814_._25_._peg_._272 or 148814_._25_._peg_._273 or 148814_._25_._peg_._665 or 148814_._25_._peg_._709)

11. D-gluconate transport via proton symport, reversible
   H+ [extracellular] + GLCN [extracellular] <-> H+ [cytosol] + GLCN [cytosol]
   Genes: 148814_._25_._peg_._1038

12. Ammonia transport via diffusion
   NH3 [extracellular] <-> NH3 [cytosol]
   Genes: 148814_._25_._peg_._471

13. arginine/ornithine antiporter
   L-Arginine [extracellular] + Ornithine [cytosol] <-> L-Arginine [cytosol] + Ornithine [extracellular]
   Genes: 148814_._25_._peg_._225

14. oligopeptide-transporting ATPase, EC 3.6.3.23, 3.A.1.5.-
   H2O [cytosol] + ATP [cytosol] + Gly-Met [extracellular] -> ADP [cytosol] + Phosphate [cytosol] + H+ [cytosol] + Gly-Met [cytosol]
   Genes: 148814_._25_._peg_._1081 or 148814_._25_._peg_._1083 or 148814_._25_._peg_._1082 or (148814_._25_._peg_._1085 or 148814_._25_._peg_._1225 or 148814_._25_._peg_._272 or 148814_._25_._peg_._273 or 148814_._25_._peg_._665 or 148814_._25_._peg_._709)

15. phosphate-transporting ATPase, EC 3.6.3.27, 3.A.1.7.-, 7.3.2.1
   H2O [cytosol] + ATP [cytosol] + Phosphate [extracellular] <-> ADP [cytosol] + 2 Phosphate [cytosol] + H+ [cytosol]
   Genes: (148814_._25_._peg_._1029 or 148814_._25_._peg_._1030) and (148814_._25_._peg_._1033 or 148814_._25_._peg_._1034) and 148814_._25_._peg_._1031 and 148814_._25_._peg_._1032

16. nonpolar-amino-acid-transporting ATPase, EC 3.6.3.22
   H2O [cytosol] + ATP [cytosol] + L-Methionine [extracellular] -> ADP [cytosol] + Phosphate [cytosol] + L-Methionine [cytosol] + H+ [cytosol]
   Genes: (148814_._25_._peg_._1145 or 148814_._25_._peg_._368) and (148814_._25_._peg_._1147 or 148814_._25_._peg_._367)

17. oligopeptide-transporting ATPase, EC 3.6.3.23, 3.A.1.5.-
   H2O [cytosol] + ATP [cytosol] + ala-L-asp-L [extracellular] -> ADP [cytosol] + Phosphate [cytosol] + H+ [cytosol] + ala-L-asp-L [cytosol]
   Genes: 148814_._25_._peg_._1081 or 148814_._25_._peg_._1083 or 148814_._25_._peg_._1082 or (148814_._25_._peg_._1085 or 148814_._25_._peg_._1225 or 148814_._25_._peg_._272 or 148814_._25_._peg_._273 or 148814_._25_._peg_._665 or 148814_._25_._peg_._709)

18. Gly-Phe ABC transporters, EC 3.A.1.5.-
   H2O [cytosol] + ATP [cytosol] + Gly-Phe [extracellular] -> ADP [cytosol] + Phosphate [cytosol] + H+ [cytosol] + Gly-Phe [cytosol]
   Genes: 148814_._25_._peg_._1081 or 148814_._25_._peg_._1083 or 148814_._25_._peg_._1082 or (148814_._25_._peg_._1085 or 148814_._25_._peg_._1225 or 148814_._25_._peg_._272 or 148814_._25_._peg_._273 or 148814_._25_._peg_._665 or 148814_._25_._peg_._709)

19. D-serine transport via proton symport, EC 2.A.3.1.-
   H+ [extracellular] + D-Serine [extracellular] <-> H+ [cytosol] + D-Serine [cytosol]
   Genes: 148814_._25_._peg_._302 or 148814_._25_._peg_._632 or 148814_._25_._peg_._633

20. SERt2, EC 2.A.42.-.-
   L-Serine [extracellular] + H+ [extracellular] <-> L-Serine [cytosol] + H+ [cytosol]
   Genes: 148814_._25_._peg_._302 or 148814_._25_._peg_._632 or 148814_._25_._peg_._633

21. D-methionine transport via ABC system, EC 7.4.2.j
   H2O [cytosol] + ATP [cytosol] + D-Methionine [extracellular] -> ADP [cytosol] + Phosphate [cytosol] + H+ [cytosol] + D-Methionine [cytosol]
   Genes: (148814_._25_._peg_._1145 or 148814_._25_._peg_._368) and (148814_._25_._peg_._1147 or 148814_._25_._peg_._367)

22. Butyro-betaine ABC transport
   H2O [cytosol] + ATP [cytosol] + Butyro-betaine [extracellular] -> ADP [cytosol] + Phosphate [cytosol] + H+ [cytosol] + Butyro-betaine [cytosol]
   Genes: 148814_._25_._peg_._1152 and 148814_._25_._peg_._1153 and 148814_._25_._peg_._1154

23. Gly-Cys ABC transporters, EC 3.A.1.5.-
   H2O [cytosol] + ATP [cytosol] + Gly-Cys [extracellular] -> ADP [cytosol] + Phosphate [cytosol] + H+ [cytosol] + Gly-Cys [cytosol]
   Genes: 148814_._25_._peg_._1081 or 148814_._25_._peg_._1083 or 148814_._25_._peg_._1082 or (148814_._25_._peg_._1085 or 148814_._25_._peg_._1225 or 148814_._25_._peg_._272 or 148814_._25_._peg_._273 or 148814_._25_._peg_._665 or 148814_._25_._peg_._709)

24. Xanthine ion-coupled transport, EC 2.A.40.-.-
   H+ [extracellular] + XAN [extracellular] <-> H+ [cytosol] + XAN [cytosol]
   Genes: 148814_._25_._peg_._1116

25. oligopeptide-transporting ATPase, EC 3.6.3.23, 3.A.1.5.-
   H2O [cytosol] + ATP [cytosol] + Gly-Gln [extracellular] -> ADP [cytosol] + Phosphate [cytosol] + H+ [cytosol] + Gly-Gln [cytosol]
   Genes: 148814_._25_._peg_._1081 or 148814_._25_._peg_._1083 or 148814_._25_._peg_._1082 or (148814_._25_._peg_._1085 or 148814_._25_._peg_._1225 or 148814_._25_._peg_._272 or 148814_._25_._peg_._273 or 148814_._25_._peg_._665 or 148814_._25_._peg_._709)

26. D-alanine transport via proton symport, EC 2.A.3.1.-
   H+ [extracellular] + D-Alanine [extracellular] <-> H+ [cytosol] + D-Alanine [cytosol]
   Genes: (148814_._25_._peg_._302 or 148814_._25_._peg_._632 or 148814_._25_._peg_._633) or (148814_._25_._peg_._302 or 148814_._25_._peg_._632 or 148814_._25_._peg_._633)

27. Mg2+-importing ATPase, EC 3.6.3.2, 7.2.2.m
   H2O [cytosol] + ATP [cytosol] + Mg [extracellular] -> ADP [cytosol] + Phosphate [cytosol] + H+ [cytosol] + Mg [cytosol]

28. L-lysine reversible transport via proton symport
   L-Lysine [extracellular] + H+ [extracellular] <-> L-Lysine [cytosol] + H+ [cytosol]
   Genes: 148814_._25_._peg_._960

29. Glycine betaine transport via ABC system, EC 3.A.1.12.-
   H2O [cytosol] + ATP [cytosol] + BET [extracellular] -> ADP [cytosol] + Phosphate [cytosol] + H+ [cytosol] + BET [cytosol]
   Genes: (148814_._25_._peg_._1152 and 148814_._25_._peg_._1153 and 148814_._25_._peg_._1154) or 148814_._25_._peg_._1152

30. Gly-Try ABC transporters, EC 3.A.1.5.-
   H2O [cytosol] + ATP [cytosol] + Gly-Tyr [extracellular] -> ADP [cytosol] + Phosphate [cytosol] + H+ [cytosol] + Gly-Tyr [cytosol]
   Genes: 148814_._25_._peg_._1081 or 148814_._25_._peg_._1083 or 148814_._25_._peg_._1082 or (148814_._25_._peg_._1085 or 148814_._25_._peg_._1225 or 148814_._25_._peg_._272 or 148814_._25_._peg_._273 or 148814_._25_._peg_._665 or 148814_._25_._peg_._709)

31. ATP phosphohydrolase (ferric-ion-transporting), EC 3.6.3.30, 7.2.2.e
   H2O [cytosol] + ATP [cytosol] + fe3 [extracellular] -> ADP [cytosol] + Phosphate [cytosol] + H+ [cytosol] + fe3 [cytosol]

32. Proton sodium antiport
   H+ [cytosol] + Na+ [extracellular] <-> H+ [extracellular] + Na+ [cytosol]
   Genes: 148814_._25_._peg_._731 or 148814_._25_._peg_._877 or 148814_._25_._peg_._877

33. manganese transport in via proton symport, EC 2.A.55.-.-
   Mn2+ [extracellular] + H+ [extracellular] -> Mn2+ [cytosol] + H+ [cytosol]
   Genes: 148814_._25_._peg_._526 or 148814_._25_._peg_._746 or 148814_._25_._peg_._776

34. arsenobetaine transport in via ABC system
   H2O [cytosol] + ATP [cytosol] + ARSENOBETAINE [extracellular] -> ADP [cytosol] + Phosphate [cytosol] + H+ [cytosol] + ARSENOBETAINE [cytosol]
   Genes: 148814_._25_._peg_._1152 and 148814_._25_._peg_._1153 and 148814_._25_._peg_._1154

35. L-methionine S-oxide transport via ABC system
   H2O [cytosol] + ATP [cytosol] + L-Methionine S-oxide [extracellular] -> ADP [cytosol] + Phosphate [cytosol] + H+ [cytosol] + L-Methionine S-oxide [cytosol]
   Genes: (148814_._25_._peg_._1145 or 148814_._25_._peg_._368) and (148814_._25_._peg_._1147 or 148814_._25_._peg_._367)

36. Mercury (Hg+2) ABC transporter
   H2O [cytosol] + ATP [cytosol] + Hg2+ [cytosol] -> ADP [cytosol] + Phosphate [cytosol] + H+ [cytosol] + Hg2+ [extracellular]
   Genes: 148814_._25_._peg_._1432

37. oligopeptide-transporting ATPase, EC 3.6.3.23, 3.A.1.5.-
   H2O [cytosol] + ATP [cytosol] + Ala-Leu [extracellular] -> ADP [cytosol] + Phosphate [cytosol] + H+ [cytosol] + Ala-Leu [cytosol]
   Genes: 148814_._25_._peg_._1081 or 148814_._25_._peg_._1083 or 148814_._25_._peg_._1082 or (148814_._25_._peg_._1085 or 148814_._25_._peg_._1225 or 148814_._25_._peg_._272 or 148814_._25_._peg_._273 or 148814_._25_._peg_._665 or 148814_._25_._peg_._709)

38. oligopeptide-transporting ATPase, EC 3.6.3.23
   H2O [cytosol] + ATP [cytosol] + gly-asp-L [extracellular] -> ADP [cytosol] + Phosphate [cytosol] + H+ [cytosol] + gly-asp-L [cytosol]
   Genes: 148814_._25_._peg_._1081 or 148814_._25_._peg_._1083 or 148814_._25_._peg_._1082 or (148814_._25_._peg_._1085 or 148814_._25_._peg_._1225 or 148814_._25_._peg_._272 or 148814_._25_._peg_._273 or 148814_._25_._peg_._665 or 148814_._25_._peg_._709)

39. monosaccharide-transporting ATPase, EC 3.6.3.17
   H2O [cytosol] + ATP [cytosol] + D-Ribose [extracellular] -> ADP [cytosol] + Phosphate [cytosol] + H+ [cytosol] + D-Ribose [cytosol]
   Genes: 148814_._25_._peg_._1037

40. Hypoxanthine ion-coupled transport
   H+ [extracellular] + HYXN [extracellular] <-> H+ [cytosol] + HYXN [cytosol]
   Genes: 148814_._25_._peg_._637

41. Crotono-betaine ABC transport
   H2O [cytosol] + ATP [cytosol] + crotonobetaine [extracellular] -> ADP [cytosol] + Phosphate [cytosol] + H+ [cytosol] + crotonobetaine [cytosol]
   Genes: 148814_._25_._peg_._1152 and 148814_._25_._peg_._1153 and 148814_._25_._peg_._1154

42. Dipeptide transport via ABC system (gly-pro-L), EC 3.A.1.5.-
   H2O [cytosol] + ATP [cytosol] + gly-pro-L [extracellular] -> ADP [cytosol] + Phosphate [cytosol] + H+ [cytosol] + gly-pro-L [cytosol]
   Genes: 148814_._25_._peg_._1081 or 148814_._25_._peg_._1083 or 148814_._25_._peg_._1082 or (148814_._25_._peg_._1085 or 148814_._25_._peg_._1225 or 148814_._25_._peg_._272 or 148814_._25_._peg_._273 or 148814_._25_._peg_._665 or 148814_._25_._peg_._709)

43. Gly-Leu ABC transporters, EC 3.A.1.5.-
   H2O [cytosol] + ATP [cytosol] + Gly-Leu [extracellular] -> ADP [cytosol] + Phosphate [cytosol] + H+ [cytosol] + Gly-Leu [cytosol]
   Genes: 148814_._25_._peg_._1081 or 148814_._25_._peg_._1083 or 148814_._25_._peg_._1082 or (148814_._25_._peg_._1085 or 148814_._25_._peg_._1225 or 148814_._25_._peg_._272 or 148814_._25_._peg_._273 or 148814_._25_._peg_._665 or 148814_._25_._peg_._709)

44. Biotin ABC transporter
   H2O [cytosol] + ATP [cytosol] + BIOT [extracellular] -> ADP [cytosol] + Phosphate [cytosol] + H+ [cytosol] + BIOT [cytosol]
   Genes: 148814_._25_._peg_._494

45. O2 transport via diffusion
   O2 [extracellular] <-> O2 [cytosol]

46. Dipeptide transport via ABC system (gly-glu)
   H2O [cytosol] + ATP [cytosol] + gly-glu-L [extracellular] -> ADP [cytosol] + Phosphate [cytosol] + H+ [cytosol] + gly-glu-L [cytosol]
   Genes: 148814_._25_._peg_._1081 or 148814_._25_._peg_._1083 or 148814_._25_._peg_._1082 or (148814_._25_._peg_._1085 or 148814_._25_._peg_._1225 or 148814_._25_._peg_._272 or 148814_._25_._peg_._273 or 148814_._25_._peg_._665 or 148814_._25_._peg_._709)

47. oligopeptide-transporting ATPase, EC 3.6.3.23, 3.A.1.5.-
   H2O [cytosol] + ATP [cytosol] + Ala-Gln [extracellular] -> ADP [cytosol] + Phosphate [cytosol] + H+ [cytosol] + Ala-Gln [cytosol]
   Genes: 148814_._25_._peg_._1081 or 148814_._25_._peg_._1083 or 148814_._25_._peg_._1082 or (148814_._25_._peg_._1085 or 148814_._25_._peg_._1225 or 148814_._25_._peg_._272 or 148814_._25_._peg_._273 or 148814_._25_._peg_._665 or 148814_._25_._peg_._709)

48. Uracil permease, EC 2.A.40.-.-
   H+ [extracellular] + Uracil [extracellular] <-> H+ [cytosol] + Uracil [cytosol]
   Genes: 148814_._25_._peg_._85

49. Dipeptide transport via ABC system (met-ala), EC 3.A.1.5.-
   H2O [cytosol] + ATP [cytosol] + met-L-ala-L [extracellular] -> ADP [cytosol] + Phosphate [cytosol] + H+ [cytosol] + met-L-ala-L [cytosol]
   Genes: 148814_._25_._peg_._1081 or 148814_._25_._peg_._1083 or 148814_._25_._peg_._1082 or (148814_._25_._peg_._1085 or 148814_._25_._peg_._1225 or 148814_._25_._peg_._272 or 148814_._25_._peg_._273 or 148814_._25_._peg_._665 or 148814_._25_._peg_._709)

50. Dipeptide transport via ABC system (gly-asn), EC 3.A.1.5.-
   H2O [cytosol] + ATP [cytosol] + gly-asn-L [extracellular] -> ADP [cytosol] + Phosphate [cytosol] + H+ [cytosol] + gly-asn-L [cytosol]
   Genes: 148814_._25_._peg_._1081 or 148814_._25_._peg_._1083 or 148814_._25_._peg_._1082 or (148814_._25_._peg_._1085 or 148814_._25_._peg_._1225 or 148814_._25_._peg_._272 or 148814_._25_._peg_._273 or 148814_._25_._peg_._665 or 148814_._25_._peg_._709)

51. Potassium uptake, EC 1.A.1.-.-
   K+ [extracellular] <-> K+ [cytosol]
   Genes: 148814_._25_._peg_._602 or 148814_._25_._peg_._603

52. oligopeptide-transporting ATPase, EC 3.6.3.23, 3.A.1.5.-
   H2O [cytosol] + ATP [cytosol] + Ala-His [extracellular] -> ADP [cytosol] + Phosphate [cytosol] + H+ [cytosol] + Ala-His [cytosol]
   Genes: 148814_._25_._peg_._1081 or 148814_._25_._peg_._1083 or 148814_._25_._peg_._1082 or (148814_._25_._peg_._1085 or 148814_._25_._peg_._1225 or 148814_._25_._peg_._272 or 148814_._25_._peg_._273 or 148814_._25_._peg_._665 or 148814_._25_._peg_._709)

53. thiamine transport via ABC system, EC 7.6.2.p
   H2O [cytosol] + ATP [cytosol] + Thiamin [extracellular] -> ADP [cytosol] + Phosphate [cytosol] + H+ [cytosol] + Thiamin [cytosol]
   Genes: 148814_._25_._peg_._1111

54. CO2 transporter via diffusion
   CO2 [extracellular] <-> CO2 [cytosol]

55. 4-Hydroxybenzoate transport via proton symport
   H+ [extracellular] + 4-Hydroxybenzoate [extracellular] -> H+ [cytosol] + 4-Hydroxybenzoate [cytosol]

56. GMP transport via proton symport
   H+ [extracellular] + GMP [extracellular] -> H+ [cytosol] + GMP [cytosol]

57. Dextrin transport in via proton symport
   H+ [extracellular] + Dextrin [extracellular] -> H+ [cytosol] + Dextrin [cytosol]

58. Cobinamide transport via ABC system, EC 7.6.2.g
   H2O [cytosol] + ATP [cytosol] + Cobinamide [extracellular] -> ADP [cytosol] + Phosphate [cytosol] + H+ [cytosol] + Cobinamide [cytosol]

59. L-tryptophan transport in via proton symport, EC 2.A.3.1.-
   L-Tryptophan [extracellular] + H+ [extracellular] -> L-Tryptophan [cytosol] + H+ [cytosol]

60. NADP transporter
   NADP [extracellular] -> NADP [cytosol]

61. calcium transport in/out via proton antiporter, EC 2.A.19.-.-
   Ca2+ [extracellular] + H+ [cytosol] -> Ca2+ [cytosol] + H+ [extracellular]

62. NADH dehydrogenase (demethylmenaquinone-8 & 2.8 protons), EC 1.6.5.3
   NAD [cytosol] + 2.8 H+ [extracellular] + 2-Demethylmenaquinol 8 [cytosol] -> NADH [cytosol] + 3.8 H+ [cytosol] + 2-Demethylmenaquinone 8 [cytosol]

63. cobalt transport in/out via permease (no H+)
   Co2+ [extracellular] -> Co2+ [cytosol]

64. L-valine transport in via proton symport
   H+ [extracellular] + L-Valine [extracellular] -> H+ [cytosol] + L-Valine [cytosol]

65. chlorideion transport out via diffusion
   Cl- [extracellular] -> Cl- [cytosol]

66. Octadecanoate transport via proton symport
   H+ [extracellular] + ocdca [extracellular] -> H+ [cytosol] + ocdca [cytosol]

67. sulfate transport in via proton symport, EC 2.A.53.-.-
   Sulfate [extracellular] + H+ [extracellular] -> Sulfate [cytosol] + H+ [cytosol]

68. spermidine transport via ABC system, EC 3.6.3.31
   H2O [cytosol] + ATP [cytosol] + Spermidine [extracellular] -> ADP [cytosol] + Phosphate [cytosol] + H+ [cytosol] + Spermidine [cytosol]

69. ZN2t4
   Zn2+ [extracellular] + H+ [cytosol] + K+ [cytosol] -> Zn2+ [cytosol] + H+ [extracellular] + K+ [extracellular]

70. CoA transporter
   CoA [extracellular] -> CoA [cytosol]

71. Heme transport via ABC system
   H2O [cytosol] + ATP [cytosol] + Heme [extracellular] -> ADP [cytosol] + Phosphate [cytosol] + Heme [cytosol] + H+ [cytosol]

72. Dinucleoside transport (dGTP)
   dGTP [extracellular] -> dGTP [cytosol]

73. putrescine transport via ABC system, EC 3.6.3.31
   H2O [cytosol] + ATP [cytosol] + Putrescine [extracellular] -> ADP [cytosol] + Phosphate [cytosol] + H+ [cytosol] + Putrescine [cytosol]

74. ATP phosphohydrolase (polar-amino-acid-importing), EC 3.6.3.21, 3.A.1.3.-
   H2O [cytosol] + ATP [cytosol] + L-Arginine [extracellular] -> ADP [cytosol] + Phosphate [cytosol] + L-Arginine [cytosol] + H+ [cytosol]

75. folate transport via proton simport
   H+ [extracellular] + Folate [extracellular] -> H+ [cytosol] + Folate [cytosol]

76. riboflavin transport in via proton symport
   H+ [extracellular] + Riboflavin [extracellular] -> H+ [cytosol] + Riboflavin [cytosol]

77. Dephospho-CoA transporter
   2 H+ [extracellular] + Dephospho-CoA [extracellular] -> 2 H+ [cytosol] + Dephospho-CoA [cytosol]

78. Branched chain amino acid:H+ symporter (Isoleucine)
   H+ [extracellular] + L-Isoleucine [extracellular] -> H+ [cytosol] + L-Isoleucine [cytosol]

79. Menaquinone transport
   Menaquinone 7 [extracellular] -> Menaquinone 7 [cytosol]

80. Copper transport via ABC system
   H2O [cytosol] + ATP [cytosol] + Cu2+ [extracellular] -> ADP [cytosol] + Phosphate [cytosol] + Cu2+ [cytosol] + H+ [cytosol]
   Genes: 148814_._25_._peg_._1432

81. Copper-transporting ATPase, EC 3.6.3.-, 3.6.3.4, 3.A.3.-.-
   H2O [cytosol] + ATP [cytosol] + Cu2+ [cytosol] -> ADP [cytosol] + Phosphate [cytosol] + Cu2+ [extracellular] + H+ [cytosol]
   Genes: 148814_._25_._peg_._1432

Subsystem: Transport